One subsystem of GCA_000742135.1 (dienerlab/2026_strain_course), a genome-scale metabolic model of an organism or community that the file does not name: 5 reactions and 20 genes.

1. beta-alanine:2-oxoglutarate aminotransferase, EC 2.6.1.19
   2-Oxoglutarate + beta-Alanine <=> L-Glutamate + 3-Oxopropanoate  (cytosol)
   Genes: KN046818_1_2222 or KN046818_1_3057 or KN046818_1_4319 or KN046818_1_705 or KN046818_1_987
   KEGG R00908; MetaNetX MNXR95862

2. 4-Aminobutanoate:2-oxoglutarate aminotransferase, EC 2.6.1.19
   2-Oxoglutarate + GABA <=> L-Glutamate + 4-Oxobutanoate  (cytosol)
   Genes: KN046818_1_2222 or KN046818_1_3057 or KN046818_1_4319 or KN046818_1_705 or KN046818_1_987
   KEGG R01648; MetaNetX MNXR95186

3. Succinate-semialdehyde:NAD+ oxidoreductase, EC 1.2.1.24
   H2O + NAD + 4-Oxobutanoate => 2 H+ + NADH + Succinate  (cytosol)
   Genes: KN046818_1_1027 or KN046818_1_1071 or KN046818_1_1491 or KN046818_1_1497 or KN046818_1_1904 or KN046818_1_1952 or KN046818_1_2089 or KN046818_1_2340 or KN046818_1_2345 or KN046818_1_3190 or KN046818_1_3591 or KN046818_1_374 or KN046818_1_389 or KN046818_1_706
   KEGG R00713; MetaNetX MNXR104540

4. Succinate-semialdehyde:NADP+ oxidoreductase, EC 1.2.1.79
   H2O + NADP + 4-Oxobutanoate => 2 H+ + NADPH + Succinate  (cytosol)
   Genes: KN046818_1_1027 or KN046818_1_1071 or KN046818_1_1491 or KN046818_1_1497 or KN046818_1_1904 or KN046818_1_1952 or KN046818_1_2089 or KN046818_1_2340 or KN046818_1_2345 or KN046818_1_3190 or KN046818_1_3591 or KN046818_1_374 or KN046818_1_389 or KN046818_1_706 or KN046818_1_84
   KEGG R00714; MetaNetX MNXR104541

5. 4-hydroxybutanoate:NADP+ oxidoreductase, EC 1.2.1.16
   H+ + NADPH + 4-Oxobutanoate => NADP + 4-Hydroxybutanoate  (cytosol)
   Genes: KN046818_1_1027 or KN046818_1_1071 or KN046818_1_1491 or KN046818_1_1497 or KN046818_1_1904 or KN046818_1_1952 or KN046818_1_2089 or KN046818_1_2340 or KN046818_1_2345 or KN046818_1_3190 or KN046818_1_3591 or KN046818_1_374 or KN046818_1_389 or KN046818_1_706

Genes: KN046818_1_1027, KN046818_1_1071, KN046818_1_1491, KN046818_1_1497, KN046818_1_1904, KN046818_1_1952, KN046818_1_2089, KN046818_1_2340, KN046818_1_2345, KN046818_1_3190, KN046818_1_3591, KN046818_1_374, KN046818_1_389, KN046818_1_706, KN046818_1_84, KN046818_1_2222, KN046818_1_3057, KN046818_1_4319, KN046818_1_705, KN046818_1_987

Subsystem: 4-aminobutanoate degradation III